TBepi4163 (celawson87/reverseEcology): Valine, leucine and isoleucine degradation
Organism: an organism or community that the file does not name
6 reactions and 19 genes.
The model file names no subsystems; reactions are grouped by the subsystem or pathway that their identifiers have in BiGG, VMH, KEGG or MetaCyc, so a group may be only a fragment of its pathway.

reaction | equation | compartment | EC | gene rule | PMID
rxn02949_c: (S)-3-Hydroxyisobutyryl-CoA hydro-lyase | H2O + Methacrylyl-CoA <=> (S)-3-Hydroxyisobutyryl-CoA | cytosol | 4.2.1.17 | TBepi4163_CDS_2001 or TBepi4163_CDS_2040 or TBepi4163_CDS_1794 or TBepi4163_CDS_2305 or TBepi4163_CDS_2019 or TBepi4163_CDS_1386 or TBepi4163_CDS_2133 or TBepi4163_CDS_2407 | -
rxn02933_c: (2S,3S)-3-hydroxy-2-methylbutanoyl-CoA:NAD+ oxidoreductase | NAD + 2-methyl-3-hydroxy-butyryl-CoA <=> NADH + H+ + 2-Methylacetoacetyl-CoA | cytosol | 1.1.1.178, 1.1.1.35 | (TBepi4163_CDS_2576 or TBepi4163_CDS_1807) and TBepi4163_CDS_1807 | -
rxn00676_c: Propanoyl-CoA:acetyl-CoA C-acyltransferase | Acetyl-CoA + Propionyl-CoA <=> CoA + 2-Methylacetoacetyl-CoA | cytosol | 2.3.1.16, 2.3.1.9 | TBepi4163_CDS_1864 or TBepi4163_CDS_2175 or TBepi4163_CDS_1470 or TBepi4163_CDS_2105 or TBepi4163_CDS_2538 | -
rxn00602_c: 2 Methyl 3 oxopropanoyl CoA CoA carbonylmutase | L-methylmalonyl-CoA <=> Succinyl-CoA | cytosol | 5.4.99.2 | TBepi4163_CDS_1649 or TBepi4163_CDS_2365 | -
rxn02925_c: L-Alanine:3-oxopropanoate aminotransferase | L-Alanine + 3-Oxo-2-methylpropanoate <=> Pyruvate + L-3-Amino-isobutyrate | cytosol | 2.6.1.18 | TBepi4163_CDS_2393 or TBepi4163_CDS_2335 | -
rxn02934_c: (2S,3S)-3-Hydroxy-2-methylbutanoyl-CoA hydro-liase | 2-methyl-3-hydroxy-butyryl-CoA <=> H2O + Tiglyl-CoA | cytosol | 4.2.1.17 | (TBepi4163_CDS_2001 or TBepi4163_CDS_2040 or TBepi4163_CDS_1794 or TBepi4163_CDS_2305 or TBepi4163_CDS_2019 or TBepi4163_CDS_1386 or TBepi4163_CDS_2133 or TBepi4163_CDS_2407) or TBepi4163_CDS_1807 | -